One subsystem of miBC2022_Adlercreutzia_aquisgranensis_DSM108611-draft (thh32/MiMiC2), a genome-scale metabolic model of an organism or community that the file does not name: 4 reactions and 1 gene.

1. L-methionine methanethiol-lyase (deaminating;2-oxobutanoate-forming), EC 4.4.1.11
   H2O + L-Methionine => NH3 + MTTL + 2-Oxobutyrate  (cytosol)
   Genes: NODE_3_length_224018_cov_390.624977_102012_100753
   KEGG R00654; MetaNetX MNXR101474

2. Selenomethionine methanethiol-lyase (deaminating), EC 4.4.1.1, 4.2.1.15
   H2O + Selenomethionine <=> NH3 + 2-Oxobutyrate + Methaneselenol  (cytosol)
   Genes: NODE_3_length_224018_cov_390.624977_102012_100753
   KEGG R04770; MetaNetX MNXR109104

3. L-methionine methanethiol-lyase, EC 4.4.1.11
   L-Methionine <=> MTTL + 2-Aminobut-2-enoate  (cytosol)
   Genes: NODE_3_length_224018_cov_390.624977_102012_100753
   KEGG R08635; MetaNetX MNXR112155

4. 2-Aminobut-2-enoate aminohydrolase (spontaneous), EC 4.4.1.1, 4.2.1.15
   H2O + 2-Aminobut-2-enoate => NH3 + 2-Oxobutyrate  (cytosol)
   Genes: NODE_3_length_224018_cov_390.624977_102012_100753
   KEGG R08637; MetaNetX MNXR112157

Subsystem: dimethyl sulfide biosynthesis from methionine